COA SYNTHESIS in Acidaminococcus intestini
Subsystem of Acidaminococcus sp. D21 (cgj-tang/MAMBO_MCMC_run), a genome-scale metabolic model of Acidaminococcus intestini. It holds 3 reactions and 5 genes.
The model file names no subsystems; reactions are grouped by the subsystem or pathway that their identifiers have in BiGG, VMH, KEGG or MetaCyc, so a group may be only a fragment of its pathway.

reaction | equation | compartment | EC | gene rule | PMID
2 dehydropantoate 2 reductase | 2-Dehydropantoate + H+ + NADPH ⇌ NADP+ + (R)-Pantoate | cytosol | 1.1.1.169 | 0000000.0.peg.1924 or 0000000.0.peg.2015 or 0000000.0.peg.306 | -
Phosphopantetheine adenylyltransferase (EC 2.7.7.3) | ATP + H+ + Pantetheine 4'-phosphate → Dephospho-CoA + Diphosphate | cytosol | - | 0000000.0.peg.1377 | -
(R)-4-Phosphopantothenate:L-cysteine ligase EC:6.3.2.5 | D-4'-Phosphopantothenate + CTP + L-cysteine → N-((R)-4-Phosphopantothenoyl)-L-cysteine + CMP + H+ + Diphosphate | cytosol | 6.3.2.5 | 0000000.0.peg.2077 | -